One subsystem of 979627.3 (emmamglass/ProbioticsAndWomensHealth), a genome-scale metabolic model of Lachnoanaerobaculum orale: 16 reactions and 10 genes.
The model file names no subsystems; reactions are grouped by the subsystem or pathway that their identifiers have in BiGG, VMH, KEGG or MetaCyc, so a group may be only a fragment of its pathway.
Identifiers like lua:D4A81_07960 are KEGG genes, often of other species, which seem to stand in for this genome's matching genes.

- D-Citramalate <-> H2O + Citraconate in the cytosol. (R)-2-Methylmalate Hydro-Lyase (EC 4.2.1.35), encoded by lua:D4A81_07960 or lua:D4A81_07955.
- Citraconate + H2O <-> D-erythro-3-Methylmalate in the cytosol. 2-methylmaleate hydratase, encoded by lua:D4A81_07960 or lua:D4A81_07955.
- NAD + D-erythro-3-Methylmalate -> NADH + CO2 + 2-Oxobutyrate in the cytosol. (2R,3S)-3-methylmalate:NAD+ oxidoreductase (EC 1.1.1.85), encoded by lua:D4A81_00830.
- Pyruvate + H+ + 2-Oxobutyrate <-> CO2 + 2-Aceto-2-hydroxybutanoate in the cytosol. Acetolactate Synthase (EC 2.2.1.6), encoded by lua:D4A81_00445 or lua:D4A81_05770 or lua:D4A81_00840.
- 2-Aceto-2-hydroxybutanoate <-> (R)-3-Hydroxy-3-methyl-2-oxopentanoate in the cytosol. (S)-2-Aceto-2-hydroxybutanoate:NADP+ oxidoreductase (isomerizing) (EC 1.1.1.86, 5.4.99.3), encoded by lua:D4A81_05765.
- NADP + 2,3-Dihydroxy-3-methylvalerate <-> NADPH + H+ + (R)-3-Hydroxy-3-methyl-2-oxopentanoate in the cytosol. (R)-2,3-Dihydroxy-3-methylpentanoate:NADP+ oxidoreductase (EC 1.1.1.86), encoded by lua:D4A81_05765.
- 3-Isopropylmalate <-> H2O + 2-Isopropylmaleate in the cytosol. Isopropylmalate Isomerase (EC 4.2.1.33), encoded by lua:D4A81_07960 or lua:D4A81_07955.
- 2-Isopropylmalate <-> 2-Isopropylmaleate + H2O in the cytosol. Isopropylmalate Isomerase (EC 4.2.1.33), encoded by lua:D4A81_07960 or lua:D4A81_07955.
- 2,3-Dihydroxy-3-methylvalerate -> 3MOP + H2O in the cytosol. Dihydroxy-Acid Dehydratase (EC 4.2.1.9), encoded by lua:D4A81_00835.
- 2 Pyruvate + H+ -> CO2 + (2S)-2-hydroxy-2-methyl-3-oxobutanoate in the cytosol. (S)-2-acetolactate pyruvate-lyase (carboxylating) (EC 2.2.1.6, 4.1.3.18), encoded by lua:D4A81_00445 or lua:D4A81_05770 or lua:D4A81_00840.
- NADPH + H+ + (2S)-2-hydroxy-2-methyl-3-oxobutanoate <-> NADP + (2R)-2,3-dihydroxy-3-methylbutanoate in the cytosol. (R)-2,3-Dihydroxy-3-methylbutanoate:NADP+ oxidoreductase (isomerizing) (EC 1.1.1.86), encoded by lua:D4A81_05765.
- (2R)-2,3-dihydroxy-3-methylbutanoate -> 3-Methyl-2-oxobutanoate + H2O in the cytosol. (R)-2,3-Dihydroxy-3-methylbutanoate hydro-lyase (EC 4.2.1.9), encoded by lua:D4A81_00835.
- H2O + Acetyl-CoA + 3-Methyl-2-oxobutanoate -> CoA + H+ + 2-Isopropylmalate in the cytosol. 2-Isopropylmalate Synthase (EC 2.3.3.13, 4.1.3.12), encoded by cbe:Cbei_2175 or lua:D4A81_01420.
- (2S)-2-hydroxy-2-methyl-3-oxobutanoate <-> 2-Oxo-3-hydroxyisovalerate in the cytosol. (S)-2-Acetolactate methylmutase (EC 1.1.1.86, 5.4.99.3), encoded by lua:D4A81_05765.
- NADP + 2,3-Dihydroxy-isovalerate <-> NADPH + H+ + 2-Oxo-3-hydroxyisovalerate in the cytosol. (R)-2,3-Dihydroxy-3-methylbutanoate:NADP+ oxidoreductase (EC 1.1.1.86), encoded by lua:D4A81_05765.
- NAD + 3-Isopropylmalate <-> 2-isopropyl-3-oxosuccinate + NADH + H+ in the cytosol. (2R,3S)-3-isopropylmalate:NAD+ oxidoreductase (EC 1.1.1.85), encoded by lua:D4A81_00830.

Subsystem: Valine, leucine and isoleucine biosynthesis